Cardiolipin Biosynthesis CL(14:0/18:1(9Z)/22:5(7Z,10Z,13Z,16Z,19Z)/20:2(11Z,14Z)) (SMP0661512)

Organism: Rattus norvegicus
Category: Metabolite Pathway / Metabolic
Propagated by homology from SMP0220994

Description:
Cardiolipin (CL) is an important component of the inner mitochondrial membrane where it constitutes about 20% of the total lipid composition. It is essential for the optimal function of numerous enzymes that are involved in mitochondrial energy metabolism (Wikipedia). Cardiolipin biosynthesis occurs mainly in the mitochondria, but there also exists an alternative synthesis route for CDP-diacylglycerol that takes place in the endoplasmic reticulum. This second route may supplement this pathway. All membrane-localized enzymes are coloured dark green in the image. First, dihydroxyacetone phosphate (or glycerone phosphate) from glycolysis is used by the cytosolic enzyme glycerol-3-phosphate dehydrogenase [NAD(+)] to synthesize sn-glycerol 3-phosphate. Second, the mitochondrial outer membrane enzyme glycerol-3-phosphate acyltransferase esterifies an acyl-group to the sn-1 position of sn-glycerol 3-phosphate to form 1-acyl-sn-glycerol 3-phosphate (lysophosphatidic acid or LPA). Third, the enzyme 1-acyl-sn-glycerol-3-phosphate acyltransferase converts LPA into phosphatidic acid (PA or 1,2-diacyl-sn-glycerol 3-phosphate) by esterifying an acyl-group to the sn-2 position of the glycerol backbone. PA is then transferred to the inner mitochondrial membrane to continue cardiolipin synthesis. Fourth, magnesium-dependent phosphatidate cytidylyltransferase catalyzes the conversion of PA into CDP-diacylglycerol. Fifth, CDP-diacylglycerol--glycerol-3-phosphate 3-phosphatidyltransferase synthesizes phosphatidylglycerophosphate (PGP). Sixth, phosphatidylglycerophosphatase and protein-tyrosine phosphatase dephosphorylates PGP to form phosphatidylglycerol (PG). Last, cardiolipin synthase catalyzes the synthesis of cardiolipin by transferring a phosphatidyl group from a second CDP-diacylglycerol to PG. It requires a divalent metal cation cofactor.

References:
PMID 15057822, PMID 22673903, PMID 15489334, PMID 15632090